Model Exported from COBRA Toolbox (VorholtLab/PhyllosphereDynamics): Glutamate metabolism
Organism: an organism or community that the file does not name
14 reactions and 22 genes.

1. Glutathione oxidoreductase (GTHOr), EC 1.8.1.7
   Oxidized glutathione + H+ + NADPH <-> 2 Reduced glutathione + NADP+  (cytosol)
   Genes: WP_062438897.1 or WP_062443219.1

2. 1-pyrroline-5-carboxylate dehydrogenase (P5CD), EC 1.2.1.88, 1.5.1.12
   1-Pyrroline-5-carboxylate + 2 H_2O + NAD+ -> L-Glutamate + H+ + NADH  (cytosol)
   Genes: WP_062439124.1

3. L-alanine transaminase (ALATA_L), EC 2.6.1.2
   2-Oxoglutarate + L-Alanine <-> L-Glutamate + Pyruvate  (cytosol)
   Genes: WP_062425410.1

4. Glutamine synthetase (GLNS), EC 6.3.1.2
   ATP + L-Glutamate + Ammonium -> ADP + L-Glutamine + H+ + Phosphate  (cytosol)
   Genes: WP_062423866.1 or WP_062426224.1 or WP_062437373.1 or WP_062440468.1

5. Glutaminase (GLUN), EC 1.4.1.13, 1.4.7.1, 3.5.1.2, 3.5.1.38, 4.3.3.6, 6.3.4.2, 6.3.5.2, 6.3.5.4, 6.3.5.5
   L-Glutamine + H_2O -> L-Glutamate + Ammonium  (cytosol)
   Genes: WP_062441505.1 or WP_062443777.1

6. Glutamate dehydrogenase  NAD (GLUDxi), EC 1.4.1.2, 1.4.1.3, 1.4.1.4
   L-Glutamate + H_2O + NAD+ <-> 2-Oxoglutarate + H+ + NADH + Ammonium  (cytosol)
   Genes: WP_062444497.1

7. 4-aminobutyrate transaminase (ABTA), EC 2.6.1.19
   4-Aminobutanoate + 2-Oxoglutarate -> L-Glutamate + Succinic semialdehyde  (cytosol)
   Genes: WP_062445549.1

8. Glutamate racemase (GLUR), EC 5.1.1.3
   D-Glutamate <-> L-Glutamate  (cytosol)
   Genes: WP_062440827.1 or WP_062443421.1

9. Glutamate dehydrogenase (NADP) (GLUDy), EC 1.4.1.13, 1.4.1.3, 1.4.1.4
   L-Glutamate + H_2O + NADP+ <-> 2-Oxoglutarate + H+ + NADPH + Ammonium  (cytosol)

10. D-alanine transaminase (ALATA_D), EC 2.6.1.21
   2-Oxoglutarate + D-Alanine <-> D-Glutamate + Pyruvate  (cytosol)
   Genes: WP_062443992.1 or WP_062445690.1

11. Glutamate synthase  NADH2 (GLUSx), EC 1.4.1.14
   2-Oxoglutarate + L-Glutamine + H+ + NADH -> 2 L-Glutamate + NAD+  (cytosol)
   Genes: WP_062427885.1 and WP_062440991.1

12. Glutamate synthase (NADPH) (GLUSy), EC 1.4.1.13
   2-Oxoglutarate + L-Glutamine + H+ + NADPH -> 2 L-Glutamate + NADP+  (cytosol)
   Genes: WP_062440991.1 or WP_062444835.1 or (WP_062427885.1 and WP_062440991.1)

13. Succinate-semialdehyde dehydrogenase (NADP) (SSALy), EC 1.2.1.16, 1.2.1.79
   H_2O + NADP+ + Succinic semialdehyde -> 2 H+ + NADPH + Succinate  (cytosol)
   Genes: WP_062440471.1 or WP_062443642.1 or WP_062443760.1

14. PUTA3, EC 1.2.1.88, 1.5.1.12
   L-Glutamate 5-semialdehyde + H_2O + NAD+ -> L-Glutamate + 2 H+ + NADH  (cytosol)
   Genes: WP_062439124.1